purine nucleobases degradation II (anaerobic) in an organism or community that the file does not name
Subsystem of output_orthofinder_from_IAI1 (PaulineGHG/aucomana), a genome-scale metabolic model of an organism or community that the file does not name. It holds 13 reactions and 18 genes.

- ATP + acetate <-> ADP + acetyl phosphate in the cytosol. propionate kinase/acetate kinase C, anaerobic, encoded by (EC042_2537) or (EC042_3407) or (EC042_2016).
- phosphate + acetyl-CoA <-> acetyl phosphate + CoA in the cytosol. putative fused malic enzyme oxidoreductase; putative phosphotransacetylase, encoded by (EC042_2662) or (EC042_2657) or (EC042_2538).
- H+ + H2O + guanine -> ammonium + xanthine in the cytosol. guanine deaminase, encoded by EC042_3095.
- xanthine + H2O + NAD+ <-> urate + NADH + H+ in the cytosol. xanthine dehydrogenase, encoded by (EC042_3077) or (EC042_3078).
- L-serine -> H2O + 2-aminoprop-2-enoate in the cytosol. L-serine deaminase II, encoded by (EC042_3404) or (EC042_2995) or (EC042_1979).
- hypoxanthine + H2O + NAD+ <-> 6,8-dihydroxypurine + NADH + H+ in the cytosol. xanthine dehydrogenase, encoded by (EC042_3077) or (EC042_3078).
- 6,8-dihydroxypurine + H2O + NAD+ -> urate + NADH + H+ in the cytosol. xanthine dehydrogenase, encoded by (EC042_3077) or (EC042_3078).
- purine + H2O + NAD+ -> 8-hydroxypurine + NADH + H+ in the cytosol. xanthine dehydrogenase, encoded by (EC042_3077) or (EC042_3078).
- formate + NAD+ <-> CO2 + NADH in the cytosol. formate dehydrogenase-N, alpha subunit, nitrate-inducible, encoded by (EC042_1604) or (EC042_4450) or (EC042_4268).
- an N10-formyltetrahydrofolate + H2O -> a tetrahydrofolate + formate + H+ in the cytosol. formyltetrahydrofolate hydrolase, encoded by EC042_1288.
- L-serine + a tetrahydrofolate <-> a 5,10-methylenetetrahydrofolate + glycine + H2O in the cytosol. serine hydroxymethyltransferase, encoded by EC042_2755.
- a 5,10-methylenetetrahydrofolate + NADP+ <-> a 5,10-methenyltetrahydrofolate + NADPH in the cytosol. bifunctional 5,10-methylene-tetrahydrofolate dehydrogenase and 5,10-methylene-tetrahydrofolate cyclohydrolase, encoded by EC042_0572.
- a 5,10-methenyltetrahydrofolate + H2O <-> an N10-formyltetrahydrofolate + H+ in the cytosol. bifunctional 5,10-methylene-tetrahydrofolate dehydrogenase and 5,10-methylene-tetrahydrofolate cyclohydrolase, encoded by EC042_0572.

Genes: EC042_1604, EC042_4450, EC042_4268, EC042_2537, EC042_3407, EC042_2016, EC042_1288, EC042_2755, EC042_3095, EC042_0572, EC042_2662, EC042_2657, EC042_2538, EC042_3404, EC042_2995, EC042_1979, EC042_3077, EC042_3078